One subsystem of KBase model GCF_001267175.1, a genome-scale metabolic model of Thiopseudomonas alkaliphila: 19 reactions and 15 genes.
The model file names no subsystems; reactions are grouped by the subsystem or pathway that their identifiers have in BiGG, VMH, KEGG or MetaCyc, so a group may be only a fragment of its pathway.

1. N2-succinyl-L-ornithine:2-oxoglutarate 5-aminotransferase, EC 2.6.1.13, 2.6.1.81
   2-Oxoglutarate + N2-Succinyl-L-ornithine ⇌ L-Glutamate + N-Succinyl-L-glutamate 5-semialdehyde  (cytosol)
   Genes: AKN87_RS04320

2. ATP:L-glutamate 5-phosphotransferase, EC 2.7.2.11
   ATP + L-Glutamate ⇌ ADP + L-Glutamyl 5-phosphate  (cytosol)
   Genes: proB

3. L-glutamate-5-semialdehyde:NADP+ 5-oxidoreductase (phosphorylating), EC 1.2.1.41
   NADPH + H+ + L-Glutamyl 5-phosphate → NADP + Phosphate + L-Glutamate5-semialdehyde  (cytosol)
   Genes: AKN87_RS01010

4. L-glutamate 5-semialdehyde dehydratase (spontaneous)
   L-Glutamate5-semialdehyde → H2O + H+ + 1-Pyrroline-5-carboxylate  (cytosol)

5. Proline dehydrogenase, EC 1.5.99.8
   FAD + L-Proline ⇌ FADH2 + 1-Pyrroline-5-carboxylate  (cytosol)
   Genes: putA

6. L-Proline:NADP+ 5-oxidoreductase, EC 1.5.1.2
   NADP + L-Proline ⇌ NADPH + 2 H+ + 1-Pyrroline-5-carboxylate  (cytosol)
   Genes: proC

7. L-Proline:NAD+ 5-oxidoreductase, EC 1.5.1.2
   NAD + L-Proline ⇌ NADH + 2 H+ + 1-Pyrroline-5-carboxylate  (cytosol)
   Genes: proC

8. L-Glutamate 5-semialdehyde:NAD+ oxidoreductase, EC 1.2.1.88, 1.5.1.12
   H2O + NAD + L-Glutamate5-semialdehyde → NADH + L-Glutamate + 2 H+  (cytosol)
   Genes: putA

9. Acetyl-CoA:L-glutamate N-acetyltransferase, EC 2.3.1.1
   Acetyl-CoA + L-Glutamate → CoA + H+ + N-Acetyl-L-glutamate  (cytosol)
   Genes: argJ and argA

10. N2-Acetyl-L-ornithine:L-glutamate N-acetyltransferase, EC 2.3.1.35
   L-Glutamate + N-Acetylornithine ⇌ Ornithine + N-Acetyl-L-glutamate  (cytosol)
   Genes: argJ

11. Carbamoyl-phosphate:L-ornithine carbamoyltransferase, EC 2.1.3.3
   Ornithine + Carbamoylphosphate → Phosphate + H+ + Citrulline  (cytosol)
   Genes: argF

12. L-ornithine carboxy-lyase (putrescine-forming), EC 4.1.1.17
   Ornithine + H+ → CO2 + Putrescine  (cytosol)

13. ATP:N-acetyl-L-glutamate 5-phosphotransferase, EC 2.7.2.8
   ATP + N-Acetyl-L-glutamate ⇌ ADP + n-acetylglutamyl-phosphate  (cytosol)
   Genes: argB

14. N-acetyl-L-glutamate-5-semialdehyde:NADP+ 5-oxidoreductase (phosphrylating), EC 1.2.1.38
   NADPH + H+ + n-acetylglutamyl-phosphate → NADP + Phosphate + 2-Acetamido-5-oxopentanoate  (cytosol)
   Genes: argC

15. N2-Acetyl-L-ornithine:2-oxoglutarate aminotransferase, EC 2.6.1.11
   2-Oxoglutarate + N-Acetylornithine ⇌ L-Glutamate + 2-Acetamido-5-oxopentanoate  (cytosol)
   Genes: AKN87_RS09270

16. 4-Guanidinobutanamide amidohydrolase, EC 3.5.1.4
   H2O + 4-Guanidinobutanamide → NH3 + 4-Guanidinobutanoate  (cytosol)
   Genes: AKN87_RS11675

17. trans-4-Hydroxy-L-proline:(acceptor) oxidoreductase, EC 1.5.-.-
   FAD + trans-4-Hydroxy-L-proline ⇌ FADH2 + 3-Hydroxy-L-1-pyrroline-5-carboxylate  (cytosol)
   Genes: putA

18. 4-Aminobutyraldehyde:NAD+ oxidoreductase, EC 1.2.1.3
   H2O + NADP + 4-Aminobutanal → NADPH + 2 H+ + GABA  (cytosol)
   Genes: AKN87_RS05345 and exaC and AKN87_RS07990

19. 4-aminobutanal:NAD+ 1-oxidoreductase, EC 1.2.1.-, 1.2.1.19, 1.2.1.3
   H2O + NAD + 4-Aminobutanal → NADH + 2 H+ + GABA  (cytosol)
   Genes: AKN87_RS05345 and exaC and AKN87_RS07990

Subsystem: Arginine and proline metabolism